AGORA2 Bacillus cereus VD136: Tyrosine metabolism
Organism: Bacillus cereus VD136
7 reactions and 15 genes.

- 3-Hydroxyphenylacetate + H+ + NADH + O2 → (3,4-dihydroxyphenyl)acetate + H2O + NAD+ in the cytosol. 3-Hydroxyphenylacetate,NADH:oxygen oxidoreductase (3-hydroxylating) (EC 1.14.13.3), encoded by IIW_RS12505. MetaNetX MNXR15304.
- 5-Carboxymethyl-2-hydroxymuconate semialdehyde + H2O + NAD+ → 5-Carboxymethyl-2-hydroxymuconate + 2 H+ + NADH in the cytosol. 4 carboxy 2 hydroxymuconate 6 semialdehyde dehydrogenase (EC 1.1.1.312), encoded by IIW_RS12535. MetaNetX MNXR56603.
- 4-hydroxyphenylacetate + H+ + NADH + O2 → (3,4-dihydroxyphenyl)acetate + H2O + NAD+ in the cytosol. 4-hydroxyphenylacetate,nadh[c]:oxygen oxidoreductase (3-hydroxylating) (EC 1.14.13.3), encoded by IIW_RS12505. MetaNetX MNXR72011.
- NAD+ + Prephenate → 3-(4-hydroxyphenyl)pyruvate + CO2 + NADH in the cytosol. prephenate dehydrogenase (EC 1.3.1.12), encoded by 1053234.3.3493_15.peg. MetaNetX MNXR4402.
- 3-(4-hydroxyphenyl)pyruvate + O2 → CO2 + homogentisate in the cytosol. 4-Hydroxyphenylpyruvate:Oxygen Oxidoreductase (EC 1.13.11.27), encoded by IIW_RS25895. Rhea 16192; KEGG R02521; MetaNetX MNXR94843.
- 2-Oxoglutarate + L-tyrosine ⇌ 3-(4-hydroxyphenyl)pyruvate + L-glutamate in the cytosol. Tyrosine Transaminase (EC 2.6.1.1, 2.6.1.5, 2.6.1.57, 2.6.1.9), encoded by 1053234.3.1579_21.peg or 1053234.3.2240_17_20.peg or 1053234.3.2240_17_20.peg or 1053234.3.2269_16_21.peg or 1053234.3.2269_16_21.peg or 1053234.3.3189_21.peg or 1053234.3.3198_21.peg or 1053234.3.3233_21.peg or 1053234.3.3494_17_20.peg or 1053234.3.3494_17_20.peg or 1053234.3.3569_21.peg or 1053234.3.3840_21.peg or 1053234.3.7_21.peg. KEGG R00734; MetaNetX MNXR105000.
- NADP+ + Prephenate → 3-(4-hydroxyphenyl)pyruvate + CO2 + NADPH in the cytosol. PrephenateNADP+ oxidoreductase(decarboxylating) (EC 1.3.1.13), encoded by IIW_RS15640. MetaNetX MNXR4403.

Genes: IIW_RS25895, IIW_RS12505, IIW_RS12535, 1053234.3.3493_15.peg, IIW_RS15640, 1053234.3.1579_21.peg, 1053234.3.2240_17_20.peg, 1053234.3.2269_16_21.peg, 1053234.3.3189_21.peg, 1053234.3.3198_21.peg, 1053234.3.3233_21.peg, 1053234.3.3494_17_20.peg, 1053234.3.3569_21.peg, 1053234.3.3840_21.peg, 1053234.3.7_21.peg